Folate biosynthesis in Lactobacillus casei (strain ATCC 334)
Subsystem of Path2Models BMID000000141645, a genome-scale metabolic model of Lactobacillus casei (strain ATCC 334). It holds 12 reactions and 7 genes.
The model assigns no subsystems; reactions are grouped by the KEGG pathway of their KEGG reaction, so a group may be only a fragment of its pathway. Arrows are two-way because the pipeline did not curate directions.

1. dihydrofolate:NAD+ oxidoreductase, EC 1.5.1.3
   H(+) + NADH(2-) + folate ⇌ dihydrofolate(2-) + NAD(+)  (intracellular)
   Genes: LSEI_1388

2. 5,6,7,8-tetrahydrofolate:NAD+ oxidoreductase, EC 1.5.1.3
   H(+) + NADH(2-) + dihydrofolate(2-) ⇌ (6S)-5,6,7,8-tetrahydrofolate + NAD(+)  (intracellular)
   Genes: LSEI_1388

3. 5,6,7,8-tetrahydrofolate:NAD+ oxidoreductase, EC 1.5.1.3
   2 H(+) + 2 NADH(2-) + folate ⇌ (6S)-5,6,7,8-tetrahydrofolate + 2 NAD(+)  (intracellular)
   Genes: LSEI_1388

4. 5,6,7,8-tetrahydrofolate:NADP+ oxidoreductase, EC 1.5.1.3
   H(+) + dihydrofolate(2-) + NADPH ⇌ NADP(+) + (6S)-5,6,7,8-tetrahydrofolate  (intracellular)
   Genes: LSEI_1388 or MetaCyc_GH4S_1387_MONOMER

5. dihydrofolate:NADP+ oxidoreductase, EC 1.5.1.3
   H(+) + NADPH + folate ⇌ dihydrofolate(2-) + NADP(+)  (intracellular)
   Genes: LSEI_1388

6. 7,8-dihydropteroate:L-glutamate ligase (ADP-forming), EC 6.3.2.12, 6.3.2.17
   H(+) + dihydrofolate(2-) + ADP + phosphate ⇌ ATP + L-glutamate + 7,8-dihydropteroate  (intracellular)
   Genes: LSEI_1252 or MetaCyc_GH4S_1251_MONOMER

7. Tetrahydrofolyl-[Glu](n):L-glutamate gamma-ligase (ADP-forming), EC 6.3.2.17
   Tetrahydrofolyl-[Glu](n) + ATP + L-glutamate ⇌ Tetrahydrofolyl-[Glu](n) + ADP + phosphate  (intracellular)
   Genes: LSEI_1252

8. Tetrahydrofolate:L-glutamate gamma-ligase (ADP-forming), EC 6.3.2.17
   ATP + (6S)-5,6,7,8-tetrahydrofolate + L-glutamate ⇌ a tetrahydrofolate-glutamate + ADP + phosphate  (intracellular)
   Genes: LSEI_1252

9. chorismate:L-glutamine aminotransferase, EC 2.6.1.85
   chorismate(2-) + L-glutamine zwitterion ⇌ 4-amino-4-deoxychorismate(1-) + L-glutamate  (intracellular)
   Genes: MetaCyc_GH4S_208_MONOMER or MetaCyc_GH4S_437_MONOMER

10. 4-amino-4-deoxychorismate pyruvate-lyase, EC 4.1.3.38
   H(+) + pyruvate + 4-aminobenzoate ⇌ 4-amino-4-deoxychorismate(1-)  (intracellular)
   Genes: MetaCyc_GH4S_1669_MONOMER

11. 5,6,7,8-tetrahydrofolate:NADP+ oxidoreductase, EC 1.5.1.3
   2 H(+) + 2 NADPH + folate ⇌ 2 NADP(+) + (6S)-5,6,7,8-tetrahydrofolate  (intracellular)
   Genes: LSEI_1388

12. 7-aminomethyl-7-carbaguanine:NADP+ oxidoreductase, EC 1.7.1.13
   3 H(+) + 7-cyano-7-deazaguanine + 2 NADPH ⇌ 7-ammoniomethyl-7-deazaguanine + 2 NADP(+)  (intracellular)

Genes: LSEI_1388, MetaCyc_GH4S_1387_MONOMER, LSEI_1252, MetaCyc_GH4S_1251_MONOMER, MetaCyc_GH4S_208_MONOMER, MetaCyc_GH4S_437_MONOMER, MetaCyc_GH4S_1669_MONOMER